Glycolysis / Gluconeogenesis in an organism or community that the file does not name
Subsystem of E. coli iJR904 (bioasp/meneco-pp), a genome-scale metabolic model of an organism or community that the file does not name. It holds 10 reactions.
The model file names no subsystems; reactions are grouped by the subsystem or pathway that their identifiers have in BiGG, VMH, KEGG or MetaCyc, so a group may be only a fragment of its pathway.

- D-Glycerate 2-phosphate ⇌ Phosphoenolpyruvate + H2O in the cytosol. Enolase (EC 4.2.1.11), no gene assigned.
- D-Fructose 1,6-bisphosphate ⇌ Glyceraldehyde 3-phosphate + Dihydroxyacetone phosphate in the cytosol. Fructose-bisphosphate aldolase (EC 4.1.2.13), no gene assigned.
- Dihydroxyacetone phosphate ⇌ Glyceraldehyde 3-phosphate in the cytosol. Triose-phosphate isomerase (EC 5.3.1.1), no gene assigned.
- D-Fructose 6-phosphate ⇌ Glyceraldehyde 3-phosphate + Dihydroxyacetone in the cytosol. Fructose 6-phosphate aldolase (EC 4.1.2), no gene assigned.
- D-Fructose 1,6-bisphosphate + H2O → Phosphate + D-Fructose 6-phosphate in the cytosol. Fructose-bisphosphatase (EC 3.1.3.11), no gene assigned.
- D-Glucose 6-phosphate ⇌ D-Fructose 6-phosphate in the cytosol. Glucose-6-phosphate isomerase (EC 5.3.1.9), no gene assigned.
- ADPglucose C16H23N5O15P2 → Glycogen C6H10O5 + ADP C10H12N5O10P2 + H+ in the cytosol. Glycogen synthase (ADPGlc) (EC 2.4.1.21), no gene assigned.
- Glycogen C6H10O5 + Phosphate → D-Glucose 1-phosphate in the cytosol. Glycogen phosphorylase, no gene assigned.
- ATP C10H12N5O13P3 + glc-D → ADP C10H12N5O10P2 + H+ + D-Glucose 6-phosphate in the cytosol. Hexokinase (D-glucose:ATP) (EC 2.7.1.1, 2.7.1.2), no gene assigned.
- D-Glycerate 2-phosphate ⇌ 3-Phospho-D-glycerate in the cytosol. Phosphoglycerate mutase (EC 5.4.2.1, 5.4.2.11, 5.4.2.12), no gene assigned.